Organism: Saccharomyces cerevisiae S288C
Source: YMDB

Reactions of these enzymes among the pathway's metabolites
1. PA(14:1(9Z)/15:1(9Z)) + Hydrogen Ion + Cytidine triphosphate => Pyrophosphate + CDP-DG(14:1(9Z)/15:1(9Z)); enzyme: Phosphatidate cytidylyltransferase (CDS1), Phosphatidate cytidylyltransferase, mitochondrial (TAM41)
2. CDP-DG(14:1(9Z)/15:1(9Z)) + Glycerol 3-phosphate => PGP(16:0/16:0) + Hydrogen Ion + Cytidine monophosphate; enzyme: CDP-diacylglycerol--glycerol-3-phosphate 3-phosphatidyltransferase (PGS1)
3. PGP(16:0/16:0) + water => phosphate + PG(16:0/16:0); enzyme: Phosphatidylglycerophosphatase GEP4, mitochondrial (GEP4)
4. PG(16:0/16:0) + CDP-DG(15:1(9Z)/24:1(11Z)) => Cytidine monophosphate + Hydrogen Ion + CL(14:1(9Z)/15:1(9Z)/15:1(9Z)/24:1(11Z)); enzyme: Cardiolipin synthase (CRD1)
5. CL(14:1(9Z)/15:1(9Z)/15:1(9Z)/24:1(11Z)) => 1-MLCL(0:0/16:0/16:0/16:0); enzyme: Cld1p (N1P9W4)
6. 2-MLCL(16:0/16:0/16:0/0:0) => CL(14:1(9Z)/15:1(9Z)/15:1(9Z)/24:1(11Z)); enzyme: Taz1p (N1NWI7)

Proteins
Probable 1-acyl-sn-glycerol-3-phosphate acyltransferase (SLC1, YDL052C, P33333); Glycerol-3-phosphate O-acyltransferase 1 (GPT1, YBL011W, P32784); Glycerol-3-phosphate O-acyltransferase 2 (GPT2, YKR067W, P36148); Lysophospholipid acyltransferase (ALE1, YOR175C, Q08548); CDP-diacylglycerol--glycerol-3-phosphate 3-phosphatidyltransferase (PGS1, YCL004W, P25578); Phosphatidate cytidylyltransferase (CDS1, YBR029C, P38221); Cardiolipin synthase (CRD1, YDL142C, Q07560); Lipase 5 (TGL5, YOR081C, Q12043); Lipase 4 (TGL4, YKR089C, P36165); Phosphatidylglycerophosphatase GEP4, mitochondrial (GEP4, YHR100C, P38812); Taz1p (N1NWI7); Cld1p (N1P9W4); Mitochondrial distribution and morphology protein 35 (MDM35, YKL053C-A, O60200); Mitochondrial distribution and morphology protein 10 (MDM10, YAL010C, P18409); Maintenance of mitochondrial morphology protein 1 (MMM1, YLL006W, P41800); Mitochondrial distribution and morphology protein 34 (MDM34, YGL219C, P53083); Phosphatidate cytidylyltransferase, mitochondrial (TAM41, YGR046W, P53230); Protein UPS1, mitochondrial (UPS1, YLR193C, Q05776); Lysophosphatidic acid:oleoyl-CoA acyltransferase 1 (LOA1, YPR139C, Q06508); Mitochondrial distribution and morphology protein 12 (MDM12, YOL009C, Q92328)

Metabolites
Coenzyme A; Glycerol 3-phosphate; Pyrophosphate; LPA(16:0/0:0); Cytidine triphosphate; Palmityl-CoA; Dihydroxyacetone phosphate; Cytidine monophosphate; NADPH; NADP; hexadec-2-enoyl-CoA; palmitoyl-CoA; hydron; water; phosphate; PA(16:0/16:1(9Z)); CL(14:1(9Z)/15:1(9Z)/15:1(9Z)/24:1(11Z)); 1-MLCL(0:0/16:0/16:0/16:0); 2-MLCL(16:0/16:0/16:0/0:0); CDP-DG(14:1(9Z)/15:1(9Z)); CDP-DG(15:1(9Z)/24:1(11Z)); PA(14:1(9Z)/15:1(9Z)); PGP(16:0/16:0); PG(16:0/16:0); Glycerone phosphate

Pathway: Cardiolipin Biosynthesis CL(14:1(9Z)/15:1(9Z)/15:1(9Z)/24:1(11Z)) (PW010934)